A KEGG organism pathway
Organism: Burkholderia sp. MS455 (Prokaryotes > Bacteria > Betaproteobacteria > Burkholderia)
Derived from the reference map by orthology, which does not show that the pathway is active here.
Only part of this genome's gene assignments is listed here.

[Reactions]
- Sulfate => Adenylyl sulfate. ATP + Sulfate <=> Diphosphate + Adenylyl sulfate (R00529, EC 2.7.7.4). Catalysed by sulfate adenylyltransferase subunit 1: FPJ27_32830; sulfate adenylyltransferase subunit 2: cysD (FPJ27_32835).
- (2S,4S)-4-Hydroxy-2,3,4,5-tetrahydrodipicolinate => 2,3,4,5-Tetrahydrodipicolinate. 2,3,4,5-Tetrahydrodipicolinate + NAD+ + H2O <=> (2S,4S)-4-Hydroxy-2,3,4,5-tetrahydrodipicolinate + NADH + H+ (R04198, EC 1.17.1.8). Catalysed by 4-hydroxy-tetrahydrodipicolinate reductase: dapB (FPJ27_22765).
- (2S,4S)-4-Hydroxy-2,3,4,5-tetrahydrodipicolinate => 2,3,4,5-Tetrahydrodipicolinate. 2,3,4,5-Tetrahydrodipicolinate + NADP+ + H2O <=> (2S,4S)-4-Hydroxy-2,3,4,5-tetrahydrodipicolinate + NADPH + H+ (R04199, EC 1.17.1.8). Catalysed by 4-hydroxy-tetrahydrodipicolinate reductase: dapB.

[Other genes on the map]
- asd (FPJ27_09090): aspartate-semialdehyde dehydrogenase [K00133; EC 1.2.1.11]

Name of this pathway: Monobactam biosynthesis - Burkholderia sp. MS455
KEGG pathway buv00261
Class: Metabolism > Biosynthesis of other secondary metabolites
